superpathway of nicotine biosynthesis in Streptococcus gallolyticus subsp. gallolyticus DSM 16831
Subsystem of Generated by homology with MetaCyc database (JunGeng/Microbiota-D3), a genome-scale metabolic model of Streptococcus gallolyticus subsp. gallolyticus DSM 16831. It holds 3 reactions and 3 genes.

- L-aspartate + oxygen -> hydrogen peroxide + 2-iminosuccinate + H+ in the system. L-aspartate oxidase (EC 1.4.3.16), encoded by WP_013643431.1. Rhea 25877; KEGG R00481, R00357.
- glycerone phosphate + 2-iminosuccinate -> phosphate + quinolinate + 2 H2O in the system. quinolinate synthase (EC 2.5.1.72), encoded by nadA [WP_009854932.1]. Rhea 25889; KEGG R04292.
- 2 H+ + 5-phospho-alpha-D-ribose 1-diphosphate + quinolinate -> CO2 + beta-nicotinate D-ribonucleotide + diphosphate in the system. quinolinate phosphoribosyl transferase (decarboxylating);quinolinate phosphoribosyltransferase (decarboxylating);nicotinate-nucleotide pyrophosphorylase (EC 2.4.2.19), encoded by WP_077497651.1. Rhea 12735; KEGG R03348.